Model Exported from COBRA Toolbox (Chao-NNU/Pan-genome-sacle-metabolic-model-of-Aspergillus): Reactions with no subsystem (part 6 of 6)
Organism: Aspergillus oryzae
1209 reactions and 636 genes.

reaction | equation | compartment | EC | gene rule | PMID
enoyl-CoA hydratase (4.2.1.17|4.2.1.74) | (2E,7Z)-decadienoyl-CoA + H2O => (R)-3-hydroxy-(7Z)-decenoyl-CoA | mitochondrion | 4.2.1.17, 4.2.1.74, 1.1.1.35, 2.3.1.16 | GMF69268.1 or GMF72522.1 | -
3-hydroxyacyl-CoA dehydrogenase (1.1.1.35|1.1.1.211) | (R)-3-hydroxy-(7Z)-decenoyl-CoA + NAD(1-) => 3-oxo-(7Z)-decenoyl-CoA + H+ + NADH(2-) | mitochondrion | 1.1.1.35, 1.1.1.211, 2.3.1.16 | GMF69268.1 or GMF72522.1 | -
3-ketoacyl-CoA thiolase (2.3.1.16) | 3-oxo-(7Z)-decenoyl-CoA + coenzyme A(4-) => (5Z)-octenoyl-CoA + acetyl-CoA(4-) + 2 H+ | mitochondrion | 2.3.1.16 | GMF80654.1 or GMF73963.1 | -
medium-chain acyl-CoA dehydrogenase (1.3.8.8|1.3.8.7) | (5Z)-octenoyl-CoA + FAD(3-) + H+ => (2E,5Z)-octadienoyl-CoA + FADH2(2-) | mitochondrion | 1.3.8.8, 1.3.8.7 | GMF75890.1 or GMF69875.1 | -
enoyl-CoA hydratase (4.2.1.17|4.2.1.74) | (2E,5Z)-octadienoyl-CoA + H2O + 2 H+ => (R)-3-hydroxy-(5Z)-octenoyl-CoA | mitochondrion | 4.2.1.17, 4.2.1.74, 1.1.1.35, 2.3.1.16 | GMF69268.1 or GMF72522.1 | -
3-hydroxyacyl-CoA dehydrogenase (1.1.1.35|1.1.1.211) | (R)-3-hydroxy-(5Z)-octenoyl-CoA + NAD(1-) => 3-oxo-(5Z)-octenoyl-CoA + 3 H+ + NADH(2-) | mitochondrion | 1.1.1.35, 1.1.1.211, 2.3.1.16 | GMF69268.1 or GMF72522.1 | -
3-ketoacyl-CoA thiolase (2.3.1.16) | 3-oxo-(5Z)-octenoyl-CoA + coenzyme A(4-) => (3Z)-hexenoyl-CoA + acetyl-CoA(4-) | mitochondrion | 2.3.1.16 | GMF80654.1 or GMF73963.1 | -
Delta3-Delta2-enoyl-CoA isomerase (5.3.3.8) | (3Z)-hexenoyl-CoA <=> (2E)-hexenoyl-CoA | mitochondrion | 5.3.3.8 | GMF81512.1 or GMF67693.1 or GMF78166.1 or GMF78887.1 | -
enoyl-CoA hydratase (4.2.1.17|4.2.1.74) | (2E)-hexenoyl-CoA + H2O => (R)-3-hydroxy-hexanoyl-CoA | mitochondrion | 4.2.1.17, 4.2.1.74, 1.1.1.35, 2.3.1.16 | GMF69268.1 or GMF72522.1 | -
3-hydroxyacyl-CoA dehydrogenase (1.1.1.35|1.1.1.211) | (R)-3-hydroxy-hexanoyl-CoA + NAD(1-) => 3-oxo-hexanoyl-CoA + H+ + NADH(2-) | mitochondrion | 1.1.1.35, 1.1.1.211, 2.3.1.16 | GMF69268.1 or GMF72522.1 | -
3-ketoacyl-CoA thiolase (2.3.1.16) | 3-oxo-hexanoyl-CoA + coenzyme A(4-) => acetyl-CoA(4-) + butyryl-CoA(4-) | mitochondrion | 2.3.1.16 | GMF80654.1 or GMF73963.1 | -
acyl-CoA hydrolase (3.1.2.2|3.1.2.20) | butyryl-CoA(4-) + H2O => butyrate + coenzyme A(4-) + H+ | mitochondrion | 3.1.2.2, 3.1.2.20 | GMF74857.1 | -
3-ketoacyl-CoA thiolase (2.3.1.16) | 3-oxo-(5Z)-dodecenoyl-CoA + coenzyme A(4-) => (3Z)-decenoyl-CoA + acetyl-CoA(4-) | mitochondrion | 2.3.1.16 | GMF80654.1 or GMF73963.1 | -
3-ketoacyl-CoA thiolase (2.3.1.16) | 3-oxo-(9Z,12Z,15Z)-alpha-Linolenoyl-CoA + coenzyme A(4-) => (7Z,10Z,13Z)-hexadecatrienoyl-CoA + acetyl-CoA(4-) | mitochondrion | 2.3.1.16 | GMF80654.1 or GMF73963.1 | -
long-chain acyl-CoA dehydrogenase (1.3.8.8|1.3.8.7|1.3.8.9) | (7Z,10Z,13Z)-hexadecatrienoyl-CoA + FAD(3-) => (2E,7Z,10Z,13Z)-hexadecatetraenoyl-CoA + FADH2(2-) + H+ | mitochondrion | 1.3.8.8, 1.3.8.7, 1.3.8.9 | GMF75890.1 or GMF69875.1 | -
enoyl-CoA hydratase (4.2.1.17|4.2.1.74) | (2E,7Z,10Z,13Z)-hexadecatetraenoyl-CoA + H2O => (R)-3-hydroxy-(7Z,10Z,13Z)-hexadecatrienoyl-CoA | mitochondrion | 4.2.1.17, 4.2.1.74, 1.1.1.35, 2.3.1.16 | GMF69268.1 or GMF72522.1 | -
3-hydroxyacyl-CoA dehydrogenase (1.1.1.35|1.1.1.211) | (R)-3-hydroxy-(7Z,10Z,13Z)-hexadecatrienoyl-CoA + NAD(1-) => 3-oxo-(7Z,10Z,13Z)-hexadecatrienoyl-CoA + H+ + NADH(2-) | mitochondrion | 1.1.1.35, 1.1.1.211, 2.3.1.16 | GMF69268.1 or GMF72522.1 | -
3-ketoacyl-CoA thiolase (2.3.1.16) | 3-oxo-(7Z,10Z,13Z)-hexadecatrienoyl-CoA + coenzyme A(4-) => (5Z,8Z,11Z)-tetradecatrienoyl-CoA + acetyl-CoA(4-) | mitochondrion | 2.3.1.16 | GMF80654.1 or GMF73963.1 | -
long-chain acyl-CoA dehydrogenase (1.3.8.8|1.3.8.7|1.3.8.9) | (5Z,8Z,11Z)-tetradecatrienoyl-CoA + FAD(3-) => (2E,5Z,8Z,11Z)-tetradecatetraenoyl-CoA + FADH2(2-) + H+ | mitochondrion | 1.3.8.8, 1.3.8.7, 1.3.8.9 | GMF75890.1 or GMF69875.1 | -
enoyl-CoA hydratase (4.2.1.17|4.2.1.74) | (2E,5Z,8Z,11Z)-tetradecatetraenoyl-CoA + H2O => (R)-3-hydroxy-(5Z,8Z,11Z)-tetradecatrienoyl-CoA | mitochondrion | 4.2.1.17, 4.2.1.74, 1.1.1.35, 2.3.1.16 | GMF69268.1 or GMF72522.1 | -
3-hydroxyacyl-CoA dehydrogenase (1.1.1.35|1.1.1.211) | (R)-3-hydroxy-(5Z,8Z,11Z)-tetradecatrienoyl-CoA + NAD(1-) => 3-oxo-(5Z,8Z,11Z)-tetradecatrienoyl-CoA + NADH(2-) | mitochondrion | 1.1.1.35, 1.1.1.211, 2.3.1.16 | GMF69268.1 or GMF72522.1 | -
3-ketoacyl-CoA thiolase (2.3.1.16) | 3-oxo-(5Z,8Z,11Z)-tetradecatrienoyl-CoA + coenzyme A(4-) => (3Z,6Z,9Z)-dodecatrienoyl-CoA + acetyl-CoA(4-) | mitochondrion | 2.3.1.16 | GMF80654.1 or GMF73963.1 | -
Delta3-Delta2-enoyl-CoA isomerase (5.3.3.8) | (3Z,6Z,9Z)-dodecatrienoyl-CoA <=> (2E,6Z,9Z)-dodecatrienoyl-CoA | mitochondrion | 5.3.3.8 | GMF81512.1 or GMF67693.1 or GMF78166.1 or GMF78887.1 | -
enoyl-CoA hydratase (4.2.1.17|4.2.1.74) | (2E,6Z,9Z)-dodecatrienoyl-CoA + H2O => (R)-3-hydroxy-(6Z,9Z)-dodecadienoyl-CoA | mitochondrion | 4.2.1.17, 4.2.1.74, 1.1.1.35, 2.3.1.16 | GMF69268.1 or GMF72522.1 | -
3-hydroxyacyl-CoA dehydrogenase (1.1.1.35|1.1.1.211) | (R)-3-hydroxy-(6Z,9Z)-dodecadienoyl-CoA + H+ + NAD(1-) => 3-oxo-(6Z,9Z)-dodecadienoyl-CoA + NADH(2-) | mitochondrion | 1.1.1.35, 1.1.1.211, 2.3.1.16 | GMF69268.1 or GMF72522.1 | -
3-ketoacyl-CoA thiolase (2.3.1.16) | 3-oxo-(6Z,9Z)-dodecadienoyl-CoA + coenzyme A(4-) => (4Z,7Z)-decadienoyl-CoA + acetyl-CoA(4-) | mitochondrion | 2.3.1.16 | GMF80654.1 or GMF73963.1 | -
medium-chain acyl-CoA dehydrogenase (1.3.8.8|1.3.8.7|1.3.8.9) | (4Z,7Z)-decadienoyl-CoA + FAD(3-) => (2E,4Z,7Z)-decatrienoyl-CoA + FADH2(2-) + H+ | mitochondrion | 1.3.8.8, 1.3.8.7, 1.3.8.9 | GMF75890.1 or GMF69875.1 | -
succinate:NAD+ oxidoreductase (1.3.1.6) | fumarate(2-) + H+ + NADH(2-) => NAD(1-) + succinate(2-) | mitochondrion | 1.3.1.6 | GMF68890.1 | -
3-hydroxyacyl-CoA dehydrogenase (1.1.1.35|1.1.1.211) | (R)-3-hydroxy-palmitoyl-CoA + NAD(1-) => 3-oxo-palmitoyl-CoA + H+ + NADH(2-) | mitochondrion | 1.1.1.35, 1.1.1.211, 2.3.1.16 | GMF69268.1 or GMF72522.1 | -
3-ketoacyl-CoA thiolase (2.3.1.16) | 3-oxo-palmitoyl-CoA + coenzyme A(4-) => acetyl-CoA(4-) + myristoyl-CoA(4-) | mitochondrion | 2.3.1.16 | GMF80654.1 or GMF73963.1 | -
long-chain acyl-CoA dehydrogenase (1.3.8.8|1.3.8.7) | FAD(3-) + H+ + myristoyl-CoA(4-) => (2E)-tetradecenoyl-CoA + FADH2(2-) | mitochondrion | 1.3.8.8, 1.3.8.7 | GMF75890.1 or GMF69875.1 | -
enoyl-CoA hydratase (4.2.1.17|4.2.1.74) | (2E)-tetradecenoyl-CoA + H2O => (S)-3-hydroxytetradecanoyl-CoA | mitochondrion | 4.2.1.17, 4.2.1.74, 1.1.1.35, 2.3.1.16 | GMF69268.1 or GMF72522.1 | -
3-hydroxyacyl-CoA dehydrogenase (1.1.1.35|1.1.1.211) | (S)-3-hydroxytetradecanoyl-CoA + NAD(1-) => 3-oxo-tetradecanoyl-CoA + H+ + NADH(2-) | mitochondrion | 1.1.1.35, 1.1.1.211, 2.3.1.16 | GMF69268.1 or GMF72522.1 | -
3-ketoacyl-CoA thiolase (2.3.1.16) | 3-oxo-tetradecanoyl-CoA + coenzyme A(4-) + 2 H+ => acetyl-CoA(4-) + dodecanoyl-CoA | mitochondrion | 2.3.1.16 | GMF80654.1 or GMF73963.1 | -
acyl-CoA hydrolase (3.1.2.2|3.1.2.20) | dodecanoyl-CoA + H2O => coenzyme A(4-) + dodecanoate + H+ | mitochondrion | 3.1.2.2, 3.1.2.19, 3.1.2.20 | GMF74857.1 | -
3-ketoacyl-CoA thiolase (2.3.1.16) | 3-oxo-(9Z,12Z)-Linoleoyl-CoA + coenzyme A(4-) => (7Z,10Z)-hexadecadienoyl-CoA + acetyl-CoA(4-) | mitochondrion | 2.3.1.16 | GMF80654.1 or GMF73963.1 | -
long-chain acyl-CoA dehydrogenase (1.3.8.8|1.3.8.7|1.3.8.9) | (7Z,10Z)-hexadecadienoyl-CoA + FAD(3-) => (2E,7Z,10Z)-hexadecatrienoyl-CoA + FADH2(2-) + H+ | mitochondrion | 1.3.8.8, 1.3.8.7, 1.3.8.9 | GMF75890.1 or GMF69875.1 | -
enoyl-CoA hydratase (4.2.1.17|4.2.1.74) | (2E,7Z,10Z)-hexadecatrienoyl-CoA + H2O => (R)-3-hydroxy-(7Z,10Z)-hexadecadienoyl-CoA | mitochondrion | 4.2.1.17, 4.2.1.74, 1.1.1.35, 2.3.1.16 | GMF69268.1 or GMF72522.1 | -
3-hydroxyacyl-CoA dehydrogenase (1.1.1.35|1.1.1.211) | (R)-3-hydroxy-(7Z,10Z)-hexadecadienoyl-CoA + NAD(1-) => 3-oxo-(7Z,10Z)-hexadecadienoyl-CoA + H+ + NADH(2-) | mitochondrion | 1.1.1.35, 1.1.1.211, 2.3.1.16 | GMF69268.1 or GMF72522.1 | -
3-ketoacyl-CoA thiolase (2.3.1.16) | 3-oxo-(7Z,10Z)-hexadecadienoyl-CoA + coenzyme A(4-) => (5Z,8Z)-tetradecadienoyl-CoA + acetyl-CoA(4-) | mitochondrion | 2.3.1.16 | GMF80654.1 or GMF73963.1 | -
long-chain acyl-CoA dehydrogenase (1.3.8.8|1.3.8.7|1.3.8.9) | (5Z,8Z)-tetradecadienoyl-CoA + FAD(3-) => (2E,5Z,8Z)-tetradecatrienoyl-CoA + FADH2(2-) + H+ | mitochondrion | 1.3.8.8, 1.3.8.7, 1.3.8.9 | GMF75890.1 or GMF69875.1 | -
enoyl-CoA hydratase (4.2.1.17|4.2.1.74) | (2E,5Z,8Z)-tetradecatrienoyl-CoA + H2O => (R)-3-hydroxy-(5Z,8Z)-tetradecadienoyl-CoA | mitochondrion | 4.2.1.17, 4.2.1.74, 1.1.1.35, 2.3.1.16 | GMF69268.1 or GMF72522.1 | -
3-hydroxyacyl-CoA dehydrogenase (1.1.1.35|1.1.1.211) | (R)-3-hydroxy-(5Z,8Z)-tetradecadienoyl-CoA + NAD(1-) => 3-oxo-(5Z,8Z)-tetradecadienoyl-CoA + H+ + NADH(2-) | mitochondrion | 1.1.1.35, 1.1.1.211, 2.3.1.16 | GMF69268.1 or GMF72522.1 | -
3-ketoacyl-CoA thiolase (2.3.1.16) | 3-oxo-(5Z,8Z)-tetradecadienoyl-CoA + coenzyme A(4-) + 2 H+ => (3Z,6Z)-dodecadienoyl-CoA + acetyl-CoA(4-) | mitochondrion | 2.3.1.16 | GMF80654.1 or GMF73963.1 | -
Delta3-Delta2-enoyl-CoA isomerase (5.3.3.8) | (3Z,6Z)-dodecadienoyl-CoA <=> (2E,6Z)-dodecadienoyl-CoA | mitochondrion | 5.3.3.8 | GMF81512.1 or GMF67693.1 or GMF78166.1 or GMF78887.1 | -
enoyl-CoA hydratase (4.2.1.17|4.2.1.74) | (2E,6Z)-dodecadienoyl-CoA + H2O => (R)-3-hydroxy-(6Z)-dodecenoyl-CoA | mitochondrion | 4.2.1.17, 4.2.1.74, 1.1.1.35, 2.3.1.16 | GMF69268.1 or GMF72522.1 | -
3-hydroxyacyl-CoA dehydrogenase (1.1.1.35|1.1.1.211) | (R)-3-hydroxy-(6Z)-dodecenoyl-CoA + NAD(1-) => 3-oxo-(6Z)-dodecenoyl-CoA + H+ + NADH(2-) | mitochondrion | 1.1.1.35, 1.1.1.211, 2.3.1.16 | GMF69268.1 or GMF72522.1 | -
3-ketoacyl-CoA thiolase (2.3.1.16) | 3-oxo-(6Z)-dodecenoyl-CoA + coenzyme A(4-) => (4Z)-decenoyl-CoA + acetyl-CoA(4-) | mitochondrion | 2.3.1.16 | GMF80654.1 or GMF73963.1 | -
dihydrofolate:NAD+ oxidoreductase (1.5.1.3) | dihydrofolate(2-) + NAD(1-) <=> folate(2-) + H+ + NADH(2-) | mitochondrion | 1.5.1.3 | GMF68536.1 | -
dihydrofolate:NADP+ oxidoreductase (1.5.1.3) | folate(2-) + H+ + NADPH(4-) => dihydrofolate(2-) + NADP(3-) | mitochondrion | 1.5.1.3 | GMF68536.1 | -
5.6.7.8-tetrahydrofolate:NADP+ oxidoreductase (1.5.1.3) | dihydrofolate(2-) + H+ + NADPH(4-) => NADP(3-) + (6S)-5,6,7,8-tetrahydrofolate | mitochondrion | 1.5.1.3 | GMF68536.1 | -
5.6.7.8-tetrahydrofolate:NAD+ oxidoreductase (1.5.1.3) | NAD(1-) + (6S)-5,6,7,8-tetrahydrofolate <=> dihydrofolate(2-) + H+ + NADH(2-) | mitochondrion | - | GMF68536.1 | -
NADH:ubiquinone oxidoreductase (1.6.5.2|1.6.5.9|1.6.5.11 ) | H+ + NADH(2-) + ubiquinone-6 => NAD(1-) + ubiquinol-6 | mitochondrion | 1.6.5.2, 1.6.5.9, 1.6.5.11 | GMF80942.1 | -
3-hydroxyacyl-CoA dehydrogenase (1.1.1.35|1.1.1.211) | (R)-3-hydroxy-octanoyl-CoA + NAD(1-) => 3-oxo-octanoyl-CoA + 3 H+ + NADH(2-) | mitochondrion | 1.1.1.35, 1.1.1.211, 2.3.1.16 | GMF69268.1 or GMF72522.1 | -
3-ketoacyl-CoA thiolase (2.3.1.16) | 3-oxo-octanoyl-CoA + coenzyme A(4-) => acetyl-CoA(4-) + hexanoyl-CoA(4-) | mitochondrion | 2.3.1.16 | GMF80654.1 or GMF73963.1 | -
medium-chain acyl-CoA dehydrogenase (1.3.8.8|1.3.8.7) | FAD(3-) + H+ + hexanoyl-CoA(4-) => (2E)-hexenoyl-CoA + FADH2(2-) | mitochondrion | 1.3.8.8, 1.3.8.7 | GMF75890.1 or GMF69875.1 | -
acyl-CoA hydrolase (3.1.2.2|3.1.2.20) | H2O + hexanoyl-CoA(4-) => coenzyme A(4-) + H+ + hexanoate | mitochondrion | 3.1.2.2, 3.1.2.20 | GMF74857.1 | -
3-ketoacyl-CoA thiolase (2.3.1.16) | 3-oxo-(7Z)-tetradecenoyl-CoA + coenzyme A(4-) => (5Z)-dodecenoyl-CoA + acetyl-CoA(4-) | mitochondrion | 2.3.1.16 | GMF80654.1 or GMF73963.1 | -
medium-chain acyl-CoA dehydrogenase (1.3.8.8|1.3.8.7) | (5Z)-dodecenoyl-CoA + FAD(3-) => (2E,5Z)-dodecadienoyl-CoA + FADH2(2-) + H+ | mitochondrion | 1.3.8.8, 1.3.8.7 | GMF75890.1 or GMF69875.1 | -
enoyl-CoA hydratase (4.2.1.17|4.2.1.74) | (2E,5Z)-dodecadienoyl-CoA + H2O => (R)-3-hydroxy-(5Z)-dodecenoyl-CoA | mitochondrion | 4.2.1.17, 4.2.1.74, 1.1.1.35, 2.3.1.16 | GMF69268.1 or GMF72522.1 | -
3-hydroxyacyl-CoA dehydrogenase (1.1.1.35|1.1.1.211) | (R)-3-hydroxy-(5Z)-dodecenoyl-CoA + NAD(1-) => 3-oxo-(5Z)-dodecenoyl-CoA + H+ + NADH(2-) | mitochondrion | 1.1.1.35, 1.1.1.211, 2.3.1.16 | GMF69268.1 or GMF72522.1 | -
Complex I (7.1.1.2) | 5 H+ + NADH(2-) + ubiquinone-6 => 4 H+ + NAD(1-) + ubiquinol-6 | mitochondrion | 7.1.1.2 | GMF72178.1 | -
3-hydroxyacyl-CoA dehydrogenase (1.1.1.35|1.1.1.211) | (R)-3-hydroxy-(9Z)-hexadecenoyl-CoA + NAD(1-) => 3-oxo-(9Z)-palmitoleoyl-CoA + H+ + NADH(2-) | mitochondrion | 1.1.1.35, 1.1.1.211, 2.3.1.16 | GMF69268.1 or GMF72522.1 | -
3-ketoacyl-CoA thiolase (2.3.1.16) | 3-oxo-(9Z)-palmitoleoyl-CoA + coenzyme A(4-) + 2 H+ => (7Z)-tetradecenoyl-CoA + acetyl-CoA(4-) | mitochondrion | 2.3.1.16 | GMF80654.1 or GMF73963.1 | -
long-chain acyl-CoA dehydrogenase (1.3.8.8|1.3.8.7|1.3.8.9) | (7Z)-tetradecenoyl-CoA + FAD(3-) => (2E,7Z)-tetradecadienoyl-CoA + FADH2(2-) + H+ | mitochondrion | 1.3.8.8, 1.3.8.7, 1.3.8.9 | GMF75890.1 or GMF69875.1 | -
enoyl-CoA hydratase (4.2.1.17|4.2.1.74) | (2E,7Z)-tetradecadienoyl-CoA + H2O => (R)-3-hydroxy-(7Z)-tetradecenoyl-CoA | mitochondrion | 4.2.1.17, 4.2.1.74, 1.1.1.35, 2.3.1.16 | GMF69268.1 or GMF72522.1 | -
3-hydroxyacyl-CoA dehydrogenase (1.1.1.35|1.1.1.211) | (R)-3-hydroxy-(7Z)-tetradecenoyl-CoA + NAD(1-) => 3-oxo-(7Z)-tetradecenoyl-CoA + H+ + NADH(2-) | mitochondrion | 1.1.1.35, 1.1.1.211, 2.3.1.16 | GMF69268.1 or GMF72522.1 | -
alcohol dehydrogenase (1.1.1.-) | 4-hydroxybenzaldehyde + H+ + NADH(2-) => 4-hydroxybenzyl alcohol + NAD(1-) | mitochondrion | - | - | -
(1.2.3.-) | 4-hydroxybenzyl alcohol + dioxygen => 4-hydroxybenzaldehyde + hydrogen peroxide | mitochondrion | - | - | -
3-hydroxyacyl-CoA dehydrogenase (1.1.1.35|1.1.1.211) | (R)-3-hydroxy-(9Z,12Z,15Z)-alpha-Linolenoyl-CoA + NAD(1-) => 3-oxo-(9Z,12Z,15Z)-alpha-Linolenoyl-CoA + H+ + NADH(2-) | mitochondrion | 1.1.1.35, 1.1.1.211, 2.3.1.16 | GMF69268.1 or GMF72522.1 | -
D-arabinitol:NAD+ 2-oxidoreductase (D-ribulose-forming) (1.1.1.250) | D-arabinitol + NAD(1-) <=> H+ + NADH(2-) + D-ribulose | mitochondrion | - | GMF80010.1 or GMF69243.1 | -
5-methyltetrahydrofolate:NAD+ oxidoreductase (1.5.1.20) | 5-methyltetrahydrofolate(2-) + NAD(1-) <=> H+ + (6R)-5,10-methylenetetrahydrofolate(2-) + NADH(2-) | mitochondrion | - | GMF72943.1 | -
5-methyltetrahydrofolate:NADP+ oxidoreductase (1.5.1.20) | H+ + (6R)-5,10-methylenetetrahydrofolate(2-) + NADPH(4-) => 5-methyltetrahydrofolate(2-) + NADP(3-) | mitochondrion | - | GMF72943.1 | -
ATP:NADH 2'-phosphotransferase (2.7.1.86) | ATP(4-) + NADH(2-) => ADP(3-) + H+ + NADPH(4-) | mitochondrion | - | GMF79607.1 | -
Succinate:CoA ligase (ADP-forming) (6.2.1.5) | ADP(3-) + phosphate + succinyl-CoA => ATP(4-) + coenzyme A(4-) + succinate(2-) | mitochondrion | 6.2.1.5 | GMF72735.1 | -
ATP:AMP phosphotransferase (2.7.4.3) | AMP(2-) + ATP(4-) => 2 ADP(3-) | mitochondrion | 2.7.4.3 | GMF68968.1 or GMF75940.1 | -
(7.2.2.19|7.1.2.2|7.1.2.1) | ADP(3-) + 3 H+ + phosphate => ATP(4-) + H2O + 2 H+ | mitochondrion | 7.2.2.19, 7.1.2.2, 7.1.2.1, 3.6.3.14 | GMF73879.1 | -
3-hydroxypropionyl-CoA synthetase (6.2.1.-) | 3-hydroxypropionate + ATP(4-) + coenzyme A(4-) => 3-hydroxypropanoyl-CoA(4-) + ADP(3-) + phosphate | mitochondrion | 6.2.1.- | - | -
(3.1.2.4) | 3-hydroxypropanoyl-CoA(4-) + H2O => 3-hydroxypropionate + coenzyme A(4-) + H+ | mitochondrion | 3.1.2.4 | GMF77171.1 | -
3-ketoacyl-CoA thiolase (2.3.1.16) | 3-oxo-stearoyl-CoA + coenzyme A(4-) => acetyl-CoA(4-) + palmitoyl-CoA(4-) | mitochondrion | 2.3.1.16 | GMF80654.1 or GMF73963.1 | -
palmitoyl-CoA:electron-transfer flavoprotein 2.3-oxidoreductase (1.3.8.7|1.3.8.8|1.3.8.9) | FAD(3-) + H+ + palmitoyl-CoA(4-) => (2E)-hexadecenoyl-CoA + FADH2(2-) | mitochondrion | 1.3.8.7, 1.3.8.8, 1.3.8.9 | GMF75890.1 or GMF69875.1 | -
enoyl-CoA hydratase (4.2.1.17|4.2.1.74) | (2E)-hexadecenoyl-CoA + H2O => (R)-3-hydroxy-palmitoyl-CoA | mitochondrion | 4.2.1.17, 4.2.1.74, 1.1.1.35, 2.3.1.16 | GMF69268.1 or GMF72522.1 | -
CoA nucleotidohydrolase (3.6.1.-) | coenzyme A(4-) + H2O => 2 H+ + D-pantetheine 4'-phosphate(2-) + adenosine 3',5'-bismonophosphate(4-) | mitochondrion | 3.6.1.- | - | -
long-chain-fatty-acid:CoA ligase (AMP-forming) (6.2.1.3) | (9Z,12Z,15Z)-alpha-linolenate + ATP(4-) + coenzyme A(4-) + 2 H+ => (9Z,12Z,15Z)-alpha-linolenoyl-CoA + AMP(2-) + diphosphate(3-) | mitochondrion | 6.2.1.3 | GMF75903.1 | -
very-long-chain acyl-CoA dehydrogenase (1.3.8.8|1.3.8.7|1.3.8.9) | (9Z,12Z,15Z)-alpha-linolenoyl-CoA + FAD(3-) + H+ => (2E,9Z,12Z,15Z)-alpha-linolenoyl-CoA + FADH2(2-) | mitochondrion | 1.3.8.8, 1.3.8.7, 1.3.8.9 | GMF75890.1 or GMF69875.1 | -
enoyl-CoA hydratase (4.2.1.17|4.2.1.74) | (2E,9Z,12Z,15Z)-alpha-linolenoyl-CoA + H2O + 2 H+ => (R)-3-hydroxy-(9Z,12Z,15Z)-alpha-Linolenoyl-CoA | mitochondrion | 4.2.1.17, 4.2.1.74, 1.1.1.35, 2.3.1.16 | GMF69268.1 or GMF72522.1 | -
acyl-CoA hydrolase (3.1.2.2|3.1.2.20) | (9Z,12Z,15Z)-alpha-linolenoyl-CoA + H2O => (9Z,12Z,15Z)-alpha-linolenate + coenzyme A(4-) + 3 H+ | mitochondrion | 3.1.2.2, 3.1.2.20 | GMF74857.1 | -
long-chain-fatty-acid:CoA ligase (AMP-forming) (6.2.1.3) | (9Z,12Z)-linoleate + ATP(4-) + coenzyme A(4-) => (9Z,12Z)-linoleoyl-CoA + AMP(2-) + diphosphate(3-) | mitochondrion | 6.2.1.3 | GMF75903.1 | -
very-long-chain acyl-CoA dehydrogenase (1.3.8.8|1.3.8.7|1.3.8.9) | (9Z,12Z)-linoleoyl-CoA + FAD(3-) => (2E,9Z,12Z)-linoleoyl-CoA + FADH2(2-) + H+ | mitochondrion | 1.3.8.8, 1.3.8.7, 1.3.8.9 | GMF75890.1 or GMF69875.1 | -
enoyl-CoA hydratase (4.2.1.17|4.2.1.74) | (2E,9Z,12Z)-linoleoyl-CoA + H2O => (R)-3-hydroxy-(9Z,12Z)-Linoleoyl-CoA | mitochondrion | 4.2.1.17, 4.2.1.74, 1.1.1.35, 2.3.1.16 | GMF69268.1 or GMF72522.1 | -
3-hydroxyacyl-CoA dehydrogenase (1.1.1.35|1.1.1.211) | (R)-3-hydroxy-(9Z,12Z)-Linoleoyl-CoA + NAD(1-) => 3-oxo-(9Z,12Z)-Linoleoyl-CoA + H+ + NADH(2-) | mitochondrion | 1.1.1.35, 1.1.1.211, 2.3.1.16 | GMF69268.1 or GMF72522.1 | -
acyl-CoA thioesterase (3.1.2.2|3.1.2.20) | (9Z,12Z)-linoleoyl-CoA + H2O => (9Z,12Z)-linoleate + coenzyme A(4-) + H+ | mitochondrion | 3.1.2.2, 3.1.2.20 | GMF74857.1 | -
long-chain-fatty-acid---CoA ligase (6.2.1.3) | (9Z)-hexadecenoate + ATP(4-) + coenzyme A(4-) => (9Z)-palmitoleoyl-CoA + AMP(2-) + diphosphate(3-) | mitochondrion | 6.2.1.3 | GMF75903.1 | -
long-chain acyl-CoA dehydrogenase (1.3.8.8|1.3.8.7|1.3.8.9) | (9Z)-palmitoleoyl-CoA + FAD(3-) => (2E,9Z)-hexadecadienoyl-CoA + FADH2(2-) + H+ | mitochondrion | 1.3.8.8, 1.3.8.7, 1.3.8.9 | GMF75890.1 or GMF69875.1 | -
enoyl-CoA hydratase (4.2.1.17|4.2.1.74) | (2E,9Z)-hexadecadienoyl-CoA + H2O => (R)-3-hydroxy-(9Z)-hexadecenoyl-CoA | mitochondrion | 4.2.1.17, 4.2.1.74, 1.1.1.35, 2.3.1.16 | GMF69268.1 or GMF72522.1 | -
palmitoyl-CoA hydrolase (3.1.2.2|3.1.2.20) | (9Z)-palmitoleoyl-CoA + H2O => (9Z)-hexadecenoate + coenzyme A(4-) + H+ | mitochondrion | 3.1.2.2, 3.1.2.20 | GMF74857.1 | -
long-chain-fatty-acid---CoA ligase (6.2.1.3) | ATP(4-) + coenzyme A(4-) + H+ + stearate => AMP(2-) + diphosphate(3-) + stearoyl-CoA(4-) | mitochondrion | 6.2.1.3 | GMF75903.1 | -
diphosphate phosphohydrolase (3.6.1.1) | H2O + diphosphate(3-) => H+ + 2 phosphate | mitochondrion | 3.6.1.1 | GMF76179.1 | -
long-chain acyl-CoA dehydrogenase (1.3.8.8|1.3.8.7|1.3.8.9) | FAD(3-) + H+ + stearoyl-CoA(4-) => (2E)-octadecenoyl-CoA + FADH2(2-) | mitochondrion | 1.3.8.8, 1.3.8.7, 1.3.8.9 | GMF75890.1 or GMF69875.1 | -
enoyl-CoA hydratase (4.2.1.17|4.2.1.74) | (2E)-octadecenoyl-CoA + H2O => (R)-3-hydroxy-stearoyl-CoA | mitochondrion | 4.2.1.17, 4.2.1.74, 1.1.1.35, 2.3.1.16 | GMF69268.1 or GMF72522.1 | -
3-hydroxyacyl-CoA dehydrogenase (1.1.1.35|1.1.1.211) | (R)-3-hydroxy-stearoyl-CoA + NAD(1-) => 3-oxo-stearoyl-CoA + H+ + NADH(2-) | mitochondrion | 1.1.1.35, 1.1.1.211, 2.3.1.16 | GMF69268.1 or GMF72522.1 | -
3-ketoacyl-CoA thiolase (2.3.1.16) | 3-oxo-(9Z)-tetradecenoyl-CoA + coenzyme A(4-) => (7Z)-dodecenoyl-CoA + acetyl-CoA(4-) | mitochondrion | 2.3.1.16 | GMF80654.1 or GMF73963.1 | -
medium-chain acyl-CoA dehydrogenase (1.3.8.8|1.3.8.7) | (7Z)-dodecenoyl-CoA + FAD(3-) => (2E,7Z)-dodecadienoyl-CoA + FADH2(2-) + H+ | mitochondrion | 1.3.8.8, 1.3.8.7 | GMF75890.1 or GMF69875.1 | -
enoyl-CoA hydratase (4.2.1.17|4.2.1.74) | (2E,7Z)-dodecadienoyl-CoA + H2O => (R)-3-hydroxy-(7Z)-dodecenoyl-CoA | mitochondrion | 4.2.1.17, 4.2.1.74, 1.1.1.35, 2.3.1.16 | GMF69268.1 or GMF72522.1 | -
3-hydroxyacyl-CoA dehydrogenase (1.1.1.35|1.1.1.211) | (R)-3-hydroxy-(7Z)-dodecenoyl-CoA + NAD(1-) => 3-oxo-(7Z)-dodecenoyl-CoA + H+ + NADH(2-) | mitochondrion | 1.1.1.35, 1.1.1.211, 2.3.1.16 | GMF69268.1 or GMF72522.1 | -
3-ketoacyl-CoA thiolase (2.3.1.16) | 3-oxo-(7Z)-dodecenoyl-CoA + coenzyme A(4-) + 2 H+ => (5Z)-decenoyl-CoA + acetyl-CoA(4-) | mitochondrion | 2.3.1.16 | GMF80654.1 or GMF73963.1 | -
medium-chain acyl-CoA dehydrogenase (1.3.8.8|1.3.8.7) | (5Z)-decenoyl-CoA + FAD(3-) => (2E,5Z)-decadienoyl-CoA + FADH2(2-) + H+ | mitochondrion | 1.3.8.8, 1.3.8.7 | GMF75890.1 or GMF69875.1 | -
enoyl-CoA hydratase (4.2.1.17|4.2.1.74) | (2E,5Z)-decadienoyl-CoA + H2O + 2 H+ => (R)-3-hydroxy-(5Z)-decenoyl-CoA | mitochondrion | 4.2.1.17, 4.2.1.74, 1.1.1.35, 2.3.1.16 | GMF69268.1 or GMF72522.1 | -
3-hydroxyacyl-CoA dehydrogenase (1.1.1.35|1.1.1.211) | (R)-3-hydroxy-(5Z)-decenoyl-CoA + NAD(1-) => 3-oxo-(5Z)-decenoyl-CoA + 3 H+ + NADH(2-) | mitochondrion | 1.1.1.35, 1.1.1.211, 2.3.1.16 | GMF69268.1 or GMF72522.1 | -
3-ketoacyl-CoA thiolase (2.3.1.16) | 3-oxo-(5Z)-decenoyl-CoA + coenzyme A(4-) => (3Z)-octenoyl-CoA + acetyl-CoA(4-) | mitochondrion | 2.3.1.16 | GMF80654.1 or GMF73963.1 | -
palmitoyl-CoA hydrolase (3.1.2.2|3.1.2.22) | (3Z)-octenoyl-CoA + H2O => (3Z)-octenoate + coenzyme A(4-) + H+ | mitochondrion | 3.1.2.2, 3.1.2.22 | GMF69551.1 | -
long-chain-fatty-acid:CoA ligase (AMP-forming) (6.2.1.3) | (9Z)-myristoleate + ATP(4-) + coenzyme A(4-) => (9Z)-tetradecenoyl-CoA + AMP(2-) + diphosphate(3-) | mitochondrion | 6.2.1.3 | GMF75903.1 | -
long-chain acyl-CoA dehydrogenase (1.3.8.8|1.3.8.7) | (9Z)-tetradecenoyl-CoA + FAD(3-) => (2E,9Z)-tetradecadienoyl-CoA + FADH2(2-) + H+ | mitochondrion | 1.3.8.8, 1.3.8.7 | GMF75890.1 or GMF69875.1 | -
enoyl-CoA hydratase (4.2.1.17|4.2.1.74) | (2E,9Z)-tetradecadienoyl-CoA + H2O => (R)-3-hydroxy-(9Z)-tetradecenoyl-CoA | mitochondrion | 4.2.1.17, 4.2.1.74, 1.1.1.35, 2.3.1.16 | GMF69268.1 or GMF72522.1 | -
3-hydroxyacyl-CoA dehydrogenase (1.1.1.35|1.1.1.211) | (R)-3-hydroxy-(9Z)-tetradecenoyl-CoA + NAD(1-) => 3-oxo-(9Z)-tetradecenoyl-CoA + H+ + NADH(2-) | mitochondrion | 1.1.1.35, 1.1.1.211, 2.3.1.16 | GMF69268.1 or GMF72522.1 | -
ATP:pyruvate.water phosphotransferase (2.7.9.2) | ATP(4-) + H2O + pyruvate => AMP(2-) + 2 H+ + phosphonatoenolpyruvate + phosphate | mitochondrion | - | - | -
NTP:pyruvate O2-phosphotransferase (2.7.1.40) | CDP(3-) + H+ + phosphonatoenolpyruvate => CTP(4-) + pyruvate | mitochondrion | - | GMF79408.1 | -
CTP:phosphatidate cytidyltransferase (2.7.7.41) | CTP(4-) + H+ + phosphatidate => CDP-diacylglycerol(2-) + diphosphate(3-) | mitochondrion | 2.7.7.41 | GMF67669.1 or GMF69012.1 | -
(2.7.8.-) | CDP-diacylglycerol(2-) + phosphatidylglycerol(1-) => cardiolipin(2-) + CMP(2-) + H+ | mitochondrion | 2.7.8.- | - | -
(3.1.1.-) | cardiolipin(2-) + H2O + 2 H+ => fatty acid + 2-monolysocardiolipin | mitochondrion | 3.1.1.- | - | -
(2.3.1.-) | acyl-CoA + 2-monolysocardiolipin => cardiolipin(2-) + coenzyme A(4-) | mitochondrion | 2.3.1.- | - | -
artificial | cardiolipin(2-) + 2 H+ => 1.3746 cardiolipin 1 g (monounsaturated) | mitochondrion | - | - | -
CDP-diacylglycerol:sn-glycerol-3-phosphate 3-phosphatidyltransferase (2.7.8.5) | CDP-diacylglycerol(2-) + sn-glycerol 3-phosphate(2-) => CMP(2-) + H+ + 1-(3-sn-phosphatidyl)-sn-glycerol 3-phosphate | mitochondrion | 2.7.8.5 | GMF70136.1 | -
Phosphatidylglycerophosphate phosphohydrolase (3.1.3.27) | H2O + 1-(3-sn-phosphatidyl)-sn-glycerol 3-phosphate => phosphatidylglycerol(1-) + phosphate | mitochondrion | 3.1.3.27 | GMF70579.1 | -
CTP:1.2-diacyl-sn-glycerol 3-phosphotransferase (2.7.1.174) | 1,2-diacyl-sn-glycerol + CTP(4-) => CDP(3-) + H+ + phosphatidate | mitochondrion | - | GMF69180.1 | -
pyruvate:2-oxobutanoate acetaldehydetransferase (decarboxylating) (2.2.1.6) | 2-oxobutanoate + H+ + pyruvate => (S)-2-acetyl-2-hydroxybutanoate + CO2 | mitochondrion | 2.2.1.6 | GMF75425.1 or GMF71106.1 | -
pyruvate:pyruvate acetaldehydetransferase (decarboxylating) (2.2.1.6) | 2 H+ + 2 pyruvate => (S)-2-acetolactate + CO2 | mitochondrion | 2.2.1.6 | GMF75425.1 or GMF71106.1 | -
(2.1.2.-) 0 0 0 0 0 0 0 0 0 0 0 0 0 0 0 1 1 1 1 1 0 0 0 0 0 | ATP(4-) + formate + N(1)-(5-phospho-D-ribosyl)glycinamide(1-) => ADP(3-) + N(2)-formyl-N(1)-(5-phospho-D-ribosyl)glycinamide(2-) + H+ + phosphate | mitochondrion | - | - | -
Complex II (1.3.5.1) | ubiquinone-6 + succinate(2-) => fumarate(2-) + ubiquinol-6 | mitochondrion | 1.3.5.1, 1.3.5.4 | GMF68628.1 | -
5.6.7.8-tetrahydrofolate:NADP+ oxidoreductase (1.5.1.3) | folate(2-) + 2 H+ + 2 NADPH(4-) => 2 NADP(3-) + (6S)-5,6,7,8-tetrahydrofolate | mitochondrion | 1.5.1.3 | GMF68536.1 | -
D-arabinitol:NADP+ oxidoreductase (1.1.1.287) | H+ + NADPH(4-) + D-ribulose => D-arabinitol + NADP(3-) | mitochondrion | - | GMF73650.1 | -
4-Hydroxyphenylacetaldehyde:NADP+ oxidoreductase (1.2.1.5) | (4-hydroxyphenyl)acetate + 2 H+ + NADPH(4-) => (4-hydroxyphenyl)acetaldehyde + H2O + NADP(3-) | mitochondrion | - | GMF74314.1 or GMF76999.1 | -
4-Hydroxyphenylacetaldehyde:NAD+ oxidoreductase (1.2.1.5|1.2.1.29|1.2.1.53) | (4-hydroxyphenyl)acetaldehyde + H2O + NAD(1-) => (4-hydroxyphenyl)acetate + 2 H+ + NADH(2-) | mitochondrion | - | GMF74314.1 or GMF76999.1 | -
Aldehyde:NADP+ oxidoreductase (1.2.1.5) | 2 H+ + NADPH(4-) + phenylacetate => H2O + NADP(3-) + phenylacetaldehyde | mitochondrion | - | GMF74314.1 or GMF76999.1 | -
Phenylacetaldehyde:NAD+ oxidoreductase (1.2.1.5|1.2.1.39) | H2O + NAD(1-) + phenylacetaldehyde => 2 H+ + NADH(2-) + phenylacetate | mitochondrion | - | GMF74314.1 or GMF76999.1 | -
(3.1.3.-) | H2O + NADPH(4-) => NADH(2-) + phosphate | mitochondrion | - | - | -
alcohol dehydrogenase (1.1.1.-)_0_0_0_0_0_1_1_1_1_1_0_0_0_0_0_1_1_1_1_1_0_0_0_0_0 | veratraldehyde + H+ + NADPH(4-) => veratryl alcohol + NADP(3-) | mitochondrion | - | - | -
(1.2.3.-) 0 0 0 0 0 1 1 1 1 1 0 0 0 0 0 1 1 1 1 1 0 0 0 0 0 | veratryl alcohol + dioxygen => veratraldehyde + hydrogen peroxide | mitochondrion | - | - | -
(S)-malate:NAD+ oxidoreductase (decarboxylating) (1.1.1.38|1.1.1.39) | (S)-malate + NAD(1-) => CO2 + NADH(2-) + pyruvate | mitochondrion | 1.1.1.38, 1.1.1.39 | GMF79654.1 | -
formate:NAD+ oxidoreductase (1.2.1.2|1.17.1.9) | formate + NAD(1-) => CO2 + NADH(2-) | mitochondrion | 1.2.1.2, 1.17.1.9 | GMF76057.1 or GMF80738.1 | -
medium-chain acyl-CoA dehydrogenase (1.3.8.8|1.3.8.7) | FAD(3-) + H+ + octanoyl-CoA(4-) => (2E)-octenoyl-CoA + FADH2(2-) | mitochondrion | 1.3.8.8, 1.3.8.7 | GMF75890.1 or GMF69875.1 | -
enoyl-CoA hydratase (4.2.1.17|4.2.1.74) | (2E)-octenoyl-CoA + H2O + 2 H+ => (R)-3-hydroxy-octanoyl-CoA | mitochondrion | 4.2.1.17, 4.2.1.74, 1.1.1.35, 2.3.1.16 | GMF69268.1 or GMF72522.1 | -
acyl-CoA hydrolase (3.1.2.2|3.1.2.20) | decanoyl-CoA + H2O => coenzyme A(4-) + decanoate + H+ | mitochondrion | 3.1.2.2, 3.1.2.20 | GMF74857.1 | -
succinyl-CoA:glycine C-succinyltransferase (decarboxylating) (2.3.1.37) | glycine zwitterion + succinyl-CoA => 5-amino-4-oxopentanoate + CO2 + coenzyme A(4-) | mitochondrion | 2.3.1.37 | GMF75856.1 | -
Succinyl-CoA hydrolase (3.1.2.3) | H2O + succinyl-CoA => coenzyme A(4-) + H+ + succinate(2-) | mitochondrion | 3.1.2.3 | GMF81415.1 | -
acyl-CoA hydrolase (3.1.2.2|3.1.2.20) | H2O + octanoyl-CoA(4-) => coenzyme A(4-) + H+ + octanoate | mitochondrion | 3.1.2.2, 3.1.2.20 | GMF74857.1 | -
(2E.6E)-farnesyl-diphosphate:isopentenyl-diphosphate farnesyltranstransferase (adding 3 isopentenyl units) (2.5.1.83) | 2-trans,6-trans-farnesyl diphosphate(3-) + 3 isopentenyl diphosphate => all-trans-hexaprenyl diphosphate + 3 diphosphate(3-) | mitochondrion | - | GMF73445.1 | -
(2.5.1.-) | 3,4-dihydroxybenzoate + all-trans-hexaprenyl diphosphate => 3-hexaprenyl-4,5-dihydroxybenzoate + diphosphate(3-) | mitochondrion | 2.5.1.- | - | -
all-trans-hexaprenyl diphosphate:4-hydroxybenzoate hexaprenyltransferase (2.5.1.39) | 4-hydroxybenzoate + all-trans-hexaprenyl diphosphate => 3-hexaprenyl-4-aminobenzoate + diphosphate(3-) | mitochondrion | 2.5.1.39 | GMF80933.1 | -
(2.5.1.-) | H+ + all-trans-hexaprenyl diphosphate + vanillate => 3-hexaprenyl-4-hydroxy-5-methoxybenzoate + diphosphate(3-) | mitochondrion | 2.5.1.- | - | -
(5.3.3.5) | fecosterol => 9xi-episterol | endoplasmic reticulum | - | GMF76891.1 | -
sterol O-acyltransferase (2.3.1.26) | acyl-CoA + 9xi-episterol + 2 H+ => coenzyme A(4-) + episterol ester | endoplasmic reticulum | 2.3.1.26 | GMF78752.1 | -
Deoxyadenosine:orthophosphate ribosyltransferase (2.4.2.1) | 2'-deoxyadenosine + phosphate => 2-deoxy-alpha-D-ribose 1-phosphate(2-) + adenine | cytosol | 2.4.2.1 | GMF69972.1 | -
2-deoxy-D-ribose 1-phosphate 1.5-phosphomutase (5.4.2.7) | 2-deoxy-alpha-D-ribose 1-phosphate(2-) => 2-deoxy-D-ribose 5-phosphate | cytosol | 5.4.2.7 | GMF72089.1 | -
guanosine:phosphate D-ribosyltransferase (2.4.2.1|2.4.2.15) | guanosine + phosphate => guanine + alpha-D-ribose 1-phosphate(2-) | cytosol | 2.4.2.1, 2.4.2.15 | GMF69972.1 | -
Guanine aminohydrolase (3.5.4.3) | guanine + H2O + H+ => ammonium + 9H-xanthine | cytosol | 3.5.4.3 | GMF66945.1 or GMF81502.1 | -
Xanthine:oxygen oxidoreductase (1.17.3.2) | H2O + dioxygen + 9H-xanthine => hydrogen peroxide + 2 H+ + Urate C5H4N4O3 | cytosol | 1.17.3.2 | GMF73991.1 | -
deoxyuridine:orthophosphate 2-deoxy-D-ribosyltransferase (2.4.2.1|2.4.2.2|2.4.2.3|2.4.2.4) | 2'-deoxyuridine + phosphate => 2-deoxy-alpha-D-ribose 1-phosphate(2-) + uracil | cytosol | 2.4.2.1, 2.4.2.2, 2.4.2.3, 2.4.2.4 | GMF69972.1 | -
Deoxyguanosine:orthophosphate ribosyltransferase (2.4.2.1|2.4.2.4) | 2'-deoxyguanosine + phosphate => 2-deoxy-alpha-D-ribose 1-phosphate(2-) + guanine | cytosol | 2.4.2.1, 2.4.2.4 | GMF69972.1 | -
thymidine:phosphate deoxy-D-ribosyltransferase (2.4.2.2|2.4.2.4) | phosphate + thymidine => 2-deoxy-alpha-D-ribose 1-phosphate(2-) + thymine | cytosol | 2.4.2.2, 2.4.2.4 | GMF69569.1 | -
riboflavin-5-phosphate phosphohydrolase (3.1.3.2) | FMN(3-) + H2O => phosphate + riboflavin(1-) | extracellular | 3.1.3.2, 3.1.3.102 | GMF74679.1 | -
Sphingomyelin cholinephosphohydrolase (3.1.4.12) | H2O + sphingomyelin 26 => ceramide C (C26) + choline phosphate(1-) | cytosol | 3.1.4.12 | GMF67324.1 | -
Sphingomyelin cholinephosphohydrolase (3.1.4.12) | H2O + sphingomyelin 24 => ceramide C (C24) + choline phosphate(1-) | cytosol | 3.1.4.12 | GMF67324.1 | -
Alpha-glucosidase | H2O + maltotriose => alpha-D-glucose + maltose | cytosol | 3.2.1.20 | GMF74106.1 | -
(3.2.1.21) | H2O + maltose => 2 alpha-D-glucose | cytosol | 3.2.1.21 | GMF75386.1 or GMF70197.1 | -
sucrose glucohydrolase (3.2.1.20|3.2.1.26|3.2.1.48|3.2.1.10) | H2O + sucrose => D-fructose + alpha-D-glucose | cytosol | 3.2.1.20, 3.2.1.26, 3.2.1.48, 3.2.1.10 | GMF79828.1 or GMF78963.1 | -
sucrose glucohydrolase (3.2.1.20|3.2.1.26|3.2.1.48|3.2.1.10) | H2O + sucrose => D-fructose + alpha-D-glucose | extracellular | 3.2.1.20, 3.2.1.26, 3.2.1.48, 3.2.1.10 | GMF79828.1 or GMF78963.1 | -
cellobiose glucosidase (3.2.1.21) | cellobiose + H2O => 2 alpha-D-glucose | cytosol | 3.2.1.21 | GMF75386.1 or GMF70197.1 | -
Lactose galactohydrolase (3.2.1.23|3.2.1.108) | H2O + alpha-lactose => D-galactopyranose + alpha-D-glucose | cytosol | 3.2.1.23, 3.2.1.108 | GMF69527.1 | -
cellulase (3.2.1.4) | cellulose + H2O => cellodextrin + 2 H+ | extracellular | 3.2.1.4 | GMF80000.1 | -
cellobiohydrolase (3.2.1.91) | cellodextrin + H2O => cellobiose | extracellular | 3.2.1.91 | GMF69026.1 or GMF81710.1 | -
1.3-D-Glucan glucanohydrolase (3.2.1.58) | (1->3)-beta-D-glucan + H2O => alpha-D-glucose | extracellular | 3.2.1.58 | GMF78984.1 | -
xylanase (3.2.1.8) | xylan + H2O => D-xylose | extracellular | 3.2.1.8 | GMF78136.1 | -
Acetamide amidohydrolase (3.5.1.4) | acetamide + H2O => acetate + ammonium | cytosol | 3.5.1.4 | GMF71188.1 | -
2-phenylacetamide amidohydrolase (3.5.1.4) | H2O + 2-phenylacetamide => ammonium + phenylacetate | cytosol | 3.5.1.4 | GMF71188.1 | -
Formamide amidohydrolase (3.5.1.49) | formamide + H2O => formate + ammonium | cytosol | 3.5.1.49 | GMF72104.1 | -
urea-1-carboxylate amidohydrolase (3.5.1.54) | urea-1-carboxylate + H2O + 3 H+ => 2 CO2 + 2 ammonium | cytosol | 3.5.1.54, 6.3.4.6 | GMF80864.1 | -
Agmatine amidinohydrolase (3.5.3.11) | agmatinium(2+) + H2O => putrescine + Urea | cytosol | 3.5.3.11 | GMF67281.1 | -
Deoxyadenosine aminohydrolase (3.5.4.4) | 2'-deoxyadenosine + H2O + H+ => 2'-deoxyinosine + ammonium | cytosol | 3.5.4.4 | GMF75018.1 | -
Deoxyinosine:orthophosphate ribosyltransferase (2.4.2.1|2.4.2.4) | 2'-deoxyinosine + phosphate => 2-deoxy-alpha-D-ribose 1-phosphate(2-) + hypoxanthine | cytosol | 2.4.2.1, 2.4.2.4 | GMF69972.1 | -
Hypoxanthine:oxygen oxidoreductase (1.17.3.2) | H2O + hypoxanthine + dioxygen => hydrogen peroxide + 9H-xanthine | cytosol | 1.17.3.2 | GMF73991.1 | -
alpha-Aminopropiononitrile aminohydrolase (3.5.5.1) | alpha-aminopropionitrile + 2 H2O + H+ => L-alanine zwitterion + ammonium | cytosol | 3.5.5.1 | GMF71216.1 or GMF75448.1 | -
gamma-Amino-gamma-cyanobutanoate aminohydrolase (3.5.5.1) | gamma-amino-gamma-cyanobutanoate + 2 H2O => L-glutamate + ammonium | cytosol | 3.5.5.1 | GMF71216.1 or GMF75448.1 | -
phenylacrylic acid decarboxylase (4.1.1.102) | trans-4-coumarate(1-) + H+ => 4-vinylphenol + CO2 | cytosol | 4.1.1.102 | GMF81184.1 or GMF79545.1 | -
phenylacrylic acid decarboxylase (4.1.1.102) | H+ + vanillate => CO2 + guaiacol | cytosol | 4.1.1.102 | GMF81184.1 or GMF79545.1 | -
3-Sulfo-L-alanine carboxy-lyase (taurine-forming) (4.1.1.15) | H+ + L-cysteate(1-) => CO2 + taurine zwitterion | cytosol | 4.1.1.15 | GMF76002.1 | -
Oxalate carboxy-lyase (4.1.1.2) | H+ + oxalate(2-) => CO2 + formate | cytosol | 4.1.1.2 | GMF81448.1 | -
benzoylformate carboxy-lyase (benzaldehyde-forming) (4.1.1.7) | H+ + phenylglyoxylate => benzaldehyde + CO2 | cytosol | 4.1.1.7 | GMF69280.1 | -
proton leakage | H+ (hi[m]) => H+ (h[m]) | mitochondrion | - | - | -
4-hydroxybenzaldehyde synthase (3.7.1.-) | trans-4-coumarate(1-) + H2O => 4-hydroxybenzaldehyde + acetate | cytosol | 3.7.1.- | - | -
ferrocytochrome-c:hydrogen-peroxide oxidoreductase (1.11.1.5) | 2 ferrocytochrome c + hydrogen peroxide => 2 ferricytochrome c + 2 H2O | mitochondrion | 1.11.1.5 | GMF74364.1 or GMF72618.1 | -
Complex III (7.1.1.8) | 2 ferricytochrome c + 4 H+ + ubiquinol-6 => 2 ferrocytochrome c + 4 H+ + ubiquinone-6 | mitochondrion | 7.1.1.8, 1.10.2.2 | GMF76193.1 | -
Complex IV - Ferrocytochrome-c:oxygen oxidoreductase (1.7.2.1|1.9.3.1) | 4 ferrocytochrome c + 8 H+ + dioxygen => 4 ferricytochrome c + 2 H2O + 4 H+ | mitochondrion | 7.1.1.9, 1.9.3.1 | GMF66957.1 | -
primary-amine oxidase (1.4.3.21) | trimethylenediaminium(2+) + H2O + dioxygen => 3-aminopropanal + hydrogen peroxide + H+ + ammonium | cytosol | 1.4.3.21 | GMF70272.1 or GMF77295.1 | -
Pyridoxamine:oxygen oxidoreductase (deaminating) (1.4.3.5) | H2O + dioxygen + pyridoxaminium(1+) => hydrogen peroxide + ammonium + pyridoxal | cytosol | 1.4.3.5 | GMF76794.1 | -
N.N-Dimethylglycine:oxygen oxidoreductase (demethylating) (1.5.3.10) | N,N-dimethylglycine zwitterion + H2O + dioxygen => formaldehyde + hydrogen peroxide + sarcosine zwitterion | cytosol | 1.5.3.10 | GMF67081.1 | -
spermidine:oxygen oxidoreductase (spermidine-forming) (1.5.3.16|1.5.3.17) | H2O + dioxygen + spermine(4+) => 3-aminopropanal + hydrogen peroxide + H+ + spermidine(3+) | cytosol | 1.5.3.16, 1.5.3.17 | GMF69456.1 | -
D-Aspartate:oxygen oxidoreductase (deaminating) (1.4.3.1|1.4.3.15) | D-aspartate zwitterion + H2O + dioxygen => hydrogen peroxide + ammonium + oxaloacetate(2-) | cytosol | - | GMF71462.1 | -
D-alanine:oxygen oxidoreductase (deaminating) (1.4.3.3|1.4.3.19) | D-alanine zwitterion + H2O + dioxygen => hydrogen peroxide + ammonium + pyruvate | cytosol | - | GMF70187.1 | -